# Homologous recombination - Burkholderia pseudomallei A79A
KEGG pathway bpso03440
Organism: Burkholderia pseudomallei A79A (Prokaryotes > Bacteria > Betaproteobacteria > Burkholderia)
The steps and any description are KEGG's general ones. This genome's genes are matched to them by orthology.
Class: Genetic Information Processing > Replication and repair

Homologous recombination (HR) is essential for the accurate repair of DNA double-strand breaks (DSBs), potentially lethal lesions. HR takes place in the late S-G2 phase of the cell cycle and involves the generation of a single-stranded region of DNA, followed by strand invasion, formation of a Holliday junction, DNA synthesis using the intact strand as a template, branch migration and resolution. It is investigated that RecA/Rad51 family proteins play a central role. The breast cancer susceptibility protein Brca2 and the RecQ helicase BLM (Bloom syndrome mutated) are tumor suppressors that maintain genome integrity, at least in part, through HR.

Genes:
recJ (X996_1887): single-stranded-DNA-specific exonuclease RecJ [K07462; EC 3.1.-.-]
ssb (X996_126): single-stranded DNA-binding family protein [K03111]
recO (X996_1734): DNA repair protein RecO [K03584]
recR (X996_2206): recombination protein RecR [K06187]
recA (X996_3427): protein RecA [K03553]
polA (X996_5769): DNA polymerase I [K02335; EC 2.7.7.7]
ruvA (X996_1257): Holliday junction DNA helicase RuvA [K03550]
ruvB (X996_1256): Holliday junction DNA helicase RuvB [K03551; EC 5.6.2.4]
ruvC (X996_1258): crossover junction endodeoxyribonuclease RuvC [K01159; EC 3.1.21.10]
recG (X996_1290): ATP-dependent DNA helicase RecG [K03655; EC 5.6.2.4]
recB (X996_2929): exodeoxyribonuclease V, beta subunit [K03582; EC 3.1.11.5]
recC (X996_2930): exodeoxyribonuclease V, gamma subunit [K03583; EC 3.1.11.5]
recD (X996_2928): exodeoxyribonuclease V, alpha subunit [K03581; EC 3.1.11.5]
dnaE (X996_3081): DNA polymerase III, alpha subunit [K02337; EC 2.7.7.7]
dnaN (X996_601): DNA polymerase III, beta subunit [K02338; EC 2.7.7.7]
dnaX (X996_2204): DNA polymerase III, subunit gamma and tau [K02343; EC 2.7.7.7]
holA (X996_1219): DNA polymerase III, delta subunit [K02340; EC 2.7.7.7]
holB (X996_2141): DNA polymerase III, delta' subunit [K02341; EC 2.7.7.7]
X996_1598: exonuclease, DNA polymerase III, epsilon subunit family domain protein [K02342; EC 2.7.7.7]
dnaQ (X996_2863): DNA polymerase III, epsilon subunit [K02342; EC 2.7.7.7]
X996_3234: DNA polymerase III chi subunit, HolC family protein [K02339; EC 2.7.7.7]
priA (X996_720): primosomal protein N' [K04066; EC 5.6.2.4]
X996_2165: putative primosomal replication protein n [K02686]
